One subsystem of Diaphorobacter-nitroreducens (paromita98/RECONSTRUCTION-OF-GENOME-SCALE-METABOLIC-MODEL), a genome-scale metabolic model of Diaphorobacter nitroreducens: 71 reactions and 20 genes.

1. L-Leucine:2-oxoglutarate aminotransferase, EC 2.6.1.42
   2-Oxoglutarate + L-Leucine <-> L-Glutamate + 4MOP  (cytosol)

2. L-Valine:2-oxoglutarate aminotransferase, EC 2.6.1.42
   2-Oxoglutarate + L-Valine <-> L-Glutamate + 3-Methyl-2-oxobutanoate  (cytosol)

3. L-Isoleucine:2-oxoglutarate aminotransferase, EC 2.6.1.42
   2-Oxoglutarate + L-Isoleucine <-> L-Glutamate + 3MOP  (cytosol)

4. (S)-3-methyl-2-oxopentanoate:NAD+ 2-oxidoreductase (CoA-methylbutanoylating), EC 1.2.1.25
   NAD + CoA + 3MOP -> CO2 + NADH + 2-Methylbutyryl-CoA  (cytosol)
   Genes: NZ_CP016278_1_1287236_1285779 or NZ_CP016278_1_882418_883842

5. 3-methyl-2-oxobutanoate:NAD+ oxidoreductase (CoA-mehtylpropanoylating), EC 1.2.1.25
   NAD + CoA + 3-Methyl-2-oxobutanoate -> CO2 + NADH + Isobutyryl-CoA  (cytosol)
   Genes: NZ_CP016278_1_1287236_1285779 or NZ_CP016278_1_882418_883842

6. 4-methyl-2-oxopentanoate:NAD+ oxidoreductase (CoA-mehtylpropanoylating), EC 1.2.1.25
   NAD + CoA + 4MOP -> CO2 + NADH + Isovaleryl-CoA  (cytosol)
   Genes: NZ_CP016278_1_1287236_1285779 or NZ_CP016278_1_882418_883842

7. Dodecanoyl-[acyl-carrier protein]:malonyl-CoA C-acyltransferase(decarboxylating, oxoacyl- and enoyl-reducing), EC 2.3.1.86
   H+ + NADH + (2E)-Dodecenoyl-[acp] -> NAD + Dodecanoyl-ACP  (cytosol)
   Genes: NZ_CP016278_1_2143657_2142218 or NZ_CP016278_1_2519788_2518397 or NZ_CP016278_1_291452_293074 or NZ_CP016278_1_3121059_3119557 or NZ_CP016278_1_3744512_3746128 or NZ_CP016278_1_676449_678056 or NZ_CP016278_1_863707_862931

8. dodecanoyl-[acyl-carrier-protein]:malonyl-[acyl-carrier-protein] C-acyltransferase (decarboxylating), EC 2.3.1.180
   H+ + Dodecanoyl-ACP + Malonyl-acyl-carrierprotein- -> CO2 + 3-oxotetradecanoyl-acp + ACP  (cytosol)
   Genes: NZ_CP016278_1_129987_130961 or NZ_CP016278_1_133138_134355 or NZ_CP016278_1_1539535_1540794 or NZ_CP016278_1_2143657_2142218 or NZ_CP016278_1_2519788_2518397 or NZ_CP016278_1_2683407_2682199 or NZ_CP016278_1_291452_293074 or NZ_CP016278_1_3121059_3119557 or NZ_CP016278_1_3744512_3746128 or NZ_CP016278_1_676449_678056

9. (3R)-3-Hydroxytetradecanoyl-[acyl-carrier-protein]:NADP+ oxidoreductase, EC 2.3.1.86
   NADP + HMA <-> H+ + NADPH + 3-oxotetradecanoyl-acp  (cytosol)
   Genes: NZ_CP016278_1_131972_132709 or NZ_CP016278_1_2143657_2142218 or NZ_CP016278_1_2519788_2518397 or NZ_CP016278_1_291452_293074 or NZ_CP016278_1_3121059_3119557 or NZ_CP016278_1_3744512_3746128 or NZ_CP016278_1_676449_678056

10. Dodecanoyl-[acyl-carrier-protein] hydrolase, EC 3.1.2.21
   H2O + Dodecanoyl-ACP -> H+ + ACP + ddca  (cytosol)
   Genes: NZ_CP016278_1_1625384_1623642 or NZ_CP016278_1_1688778_1690583 or NZ_CP016278_1_2141521_2139230 or NZ_CP016278_1_3204459_3202159

11. (3R)-3-Hydroxybutanoyl-[acyl-carrier-protein] hydro-lyase, EC 4.2.1.59, 4.2.1.58, 4.2.1.60, 4.2.1.61
   (R)-3-Hydroxybutanoyl-[acyl-carrier protein] -> H2O + But-2-enoyl-[acyl-carrier protein]  (cytosol)
   Genes: NZ_CP016278_1_1669303_1668869 or NZ_CP016278_1_2683943_2683434

12. Butyryl-[acyl-carrier protein]:malonyl-CoA C-acyltransferase(decarboxylating, oxoacyl- and enoyl-reducing), EC 2.3.1.86
   H+ + NADH + But-2-enoyl-[acyl-carrier protein] -> NAD + Butyryl-ACP  (cytosol)
   Genes: NZ_CP016278_1_2143657_2142218 or NZ_CP016278_1_2519788_2518397 or NZ_CP016278_1_291452_293074 or NZ_CP016278_1_3121059_3119557 or NZ_CP016278_1_3744512_3746128 or NZ_CP016278_1_676449_678056 or NZ_CP016278_1_863707_862931

13. butyryl-[acyl-carrier protein]:malonyl-[acyl-carrier-protein] C-acyltransferase (decarboxylating), EC 2.3.1.180
   H+ + Butyryl-ACP + Malonyl-acyl-carrierprotein- -> CO2 + 3-Oxohexanoyl-[acp] + ACP  (cytosol)
   Genes: NZ_CP016278_1_129987_130961 or NZ_CP016278_1_133138_134355 or NZ_CP016278_1_1539535_1540794 or NZ_CP016278_1_2143657_2142218 or NZ_CP016278_1_2519788_2518397 or NZ_CP016278_1_2683407_2682199 or NZ_CP016278_1_291452_293074 or NZ_CP016278_1_3121059_3119557 or NZ_CP016278_1_3744512_3746128 or NZ_CP016278_1_676449_678056

14. (3R)-3-Hydroxyhexanoyl-[acyl-carrier-protein]:NADP+ oxidoreductase, EC 2.3.1.86
   NADP + D-3-Hydroxyhexanoyl-[acp] <-> H+ + NADPH + 3-Oxohexanoyl-[acp]  (cytosol)
   Genes: NZ_CP016278_1_131972_132709 or NZ_CP016278_1_2143657_2142218 or NZ_CP016278_1_2519788_2518397 or NZ_CP016278_1_291452_293074 or NZ_CP016278_1_3121059_3119557 or NZ_CP016278_1_3744512_3746128 or NZ_CP016278_1_676449_678056

15. Butyryl-[acyl-carrier protein]:malonyl-CoA C-acyltransferase(decarboxylating, oxoacyl- and enoyl-reducing and thioester-hydrolysing), EC 1.3.1.39, 1.3.1.10
   H+ + NADPH + But-2-enoyl-[acyl-carrier protein] -> NADP + Butyryl-ACP  (cytosol)

16. 3-hydroxyacyl-[acyl-carrier-protein] dehydratase (n-C4:0), EC 4.2.1.59, 4.2.1.58, 4.2.1.60, 4.2.1.61
   (R)-3-Hydroxyacyl-[acyl-carrier protein] <-> H2O + But-2-enoyl-[acyl-carrier protein]  (cytosol)
   Genes: NZ_CP016278_1_1669303_1668869 or NZ_CP016278_1_2683943_2683434

17. (3R)-3-Hydroxybutanoyl-[acyl-carrier-protein] hydro-lyase, EC 2.3.1.86
   D-3-Hydroxyhexanoyl-[acp] <-> H2O + (2E)-Hexenoyl-[acp]  (cytosol)
   Genes: NZ_CP016278_1_1669303_1668869 or NZ_CP016278_1_2143657_2142218 or NZ_CP016278_1_2519788_2518397 or NZ_CP016278_1_2683943_2683434 or NZ_CP016278_1_291452_293074 or NZ_CP016278_1_3121059_3119557 or NZ_CP016278_1_3744512_3746128 or NZ_CP016278_1_676449_678056

18. Hexanoyl-[acyl-carrier protein]:malonyl-CoA C-acyltransferase(decarboxylating, oxoacyl- and enoyl-reducing), EC 2.3.1.86
   H+ + NADH + (2E)-Hexenoyl-[acp] -> NAD + Hexanoyl-ACP  (cytosol)
   Genes: NZ_CP016278_1_2143657_2142218 or NZ_CP016278_1_2519788_2518397 or NZ_CP016278_1_291452_293074 or NZ_CP016278_1_3121059_3119557 or NZ_CP016278_1_3744512_3746128 or NZ_CP016278_1_676449_678056 or NZ_CP016278_1_863707_862931

19. hexanoyl-[acyl-carrier protein]:malonyl-[acyl-carrier-protein] C-acyltransferase (decarboxylating), EC 2.3.1.180
   H+ + Hexanoyl-ACP + Malonyl-acyl-carrierprotein- -> CO2 + 3-oxooctanoyl-acp + ACP  (cytosol)
   Genes: NZ_CP016278_1_129987_130961 or NZ_CP016278_1_133138_134355 or NZ_CP016278_1_1539535_1540794 or NZ_CP016278_1_2143657_2142218 or NZ_CP016278_1_2519788_2518397 or NZ_CP016278_1_2683407_2682199 or NZ_CP016278_1_291452_293074 or NZ_CP016278_1_3121059_3119557 or NZ_CP016278_1_3744512_3746128 or NZ_CP016278_1_676449_678056

20. (3R)-3-Hydroxyoctanoyl-[acyl-carrier-protein]:NADP+ oxidoreductase, EC 2.3.1.86
   NADP + (R)-3-Hydroxyoctanoyl-[acyl-carrier protein] <-> H+ + NADPH + 3-oxooctanoyl-acp  (cytosol)
   Genes: NZ_CP016278_1_131972_132709 or NZ_CP016278_1_2143657_2142218 or NZ_CP016278_1_2519788_2518397 or NZ_CP016278_1_291452_293074 or NZ_CP016278_1_3121059_3119557 or NZ_CP016278_1_3744512_3746128 or NZ_CP016278_1_676449_678056

21. Hexanoyl-[acyl-carrier protein]:oxoacyl- and enoyl-reducing and thioester-hydrolysing), EC 2.3.1.86, 2.3.1.85
   H+ + NADPH + (2E)-Hexenoyl-[acp] -> NADP + Hexanoyl-ACP  (cytosol)
   Genes: NZ_CP016278_1_2143657_2142218 or NZ_CP016278_1_2519788_2518397 or NZ_CP016278_1_291452_293074 or NZ_CP016278_1_3121059_3119557 or NZ_CP016278_1_3744512_3746128 or NZ_CP016278_1_676449_678056

22. (3R)-3-Hydroxypalmitoyl-[acyl-carrier-protein] hydro-lyase, EC 2.3.1.86
   R-3-hydroxypalmitoyl-acyl-carrierprotein- <-> H2O + (2E)-Hexadecenoyl-[acp]  (cytosol)
   Genes: NZ_CP016278_1_1669303_1668869 or NZ_CP016278_1_2143657_2142218 or NZ_CP016278_1_2519788_2518397 or NZ_CP016278_1_2683943_2683434 or NZ_CP016278_1_291452_293074 or NZ_CP016278_1_3121059_3119557 or NZ_CP016278_1_3744512_3746128 or NZ_CP016278_1_676449_678056

23. Hexadecanoyl-[acyl-carrier protein]:malonyl-CoA C-acyltransferase(decarboxylating, oxoacyl- and enoyl-reducing), EC 2.3.1.86
   H+ + NADH + (2E)-Hexadecenoyl-[acp] -> NAD + hexadecanoyl-acp  (cytosol)
   Genes: NZ_CP016278_1_2143657_2142218 or NZ_CP016278_1_2519788_2518397 or NZ_CP016278_1_291452_293074 or NZ_CP016278_1_3121059_3119557 or NZ_CP016278_1_3744512_3746128 or NZ_CP016278_1_676449_678056 or NZ_CP016278_1_863707_862931

24. Hexadecanoyl-[acyl-carrier protein:malonyl-CoA C-acyltransferase(decarboxylating, oxoacyl- and enoyl-reducing and thioester-hydrolysing), EC 2.3.1.86, 2.3.1.85
   H+ + NADPH + (2E)-Hexadecenoyl-[acp] -> NADP + hexadecanoyl-acp  (cytosol)
   Genes: NZ_CP016278_1_2143657_2142218 or NZ_CP016278_1_2519788_2518397 or NZ_CP016278_1_291452_293074 or NZ_CP016278_1_3121059_3119557 or NZ_CP016278_1_3744512_3746128 or NZ_CP016278_1_676449_678056

25. trans hexadecenoyl-[acp] reductase, EC 1.3.1.9
   H+ + NADH + (2E)-Hexadecenoyl-[acp] -> NAD + Palmitoyl-ACP  (cytosol)
   Genes: NZ_CP016278_1_863707_862931

26. trans hexadecenoyl-[acp] reductase (NADPH, B-specific), EC 1.3.1.39, 1.3.1.10
   H+ + NADPH + (2E)-Hexadecenoyl-[acp] <-> NADP + Palmitoyl-ACP  (cytosol)

27. (3R)-3-Hydroxybutanoyl-[acyl-carrier-protein] hydro-lyase, EC 2.3.1.86
   (R)-3-Hydroxyoctanoyl-[acyl-carrier protein] -> H2O + (2E)-Octenoyl-[acp]  (cytosol)
   Genes: NZ_CP016278_1_1669303_1668869 or NZ_CP016278_1_2143657_2142218 or NZ_CP016278_1_2519788_2518397 or NZ_CP016278_1_2683943_2683434 or NZ_CP016278_1_291452_293074 or NZ_CP016278_1_3121059_3119557 or NZ_CP016278_1_3744512_3746128 or NZ_CP016278_1_676449_678056

28. Octanoyl-[acyl-carrier protein]:malonyl-CoA C-acyltransferase(decarboxylating, oxoacyl- and enoyl-reducing), EC 2.3.1.86
   H+ + NADH + (2E)-Octenoyl-[acp] -> NAD + Octanoyl-ACP  (cytosol)
   Genes: NZ_CP016278_1_2143657_2142218 or NZ_CP016278_1_2519788_2518397 or NZ_CP016278_1_291452_293074 or NZ_CP016278_1_3121059_3119557 or NZ_CP016278_1_3744512_3746128 or NZ_CP016278_1_676449_678056 or NZ_CP016278_1_863707_862931

29. Octanoyl-[acyl-carrier protein]:malonyl-[acyl-carrier-protein] C-acyltransferase (decarboxylating), EC 2.3.1.180
   H+ + Octanoyl-ACP + Malonyl-acyl-carrierprotein- -> CO2 + 3-oxodecanoyl-acp + ACP  (cytosol)
   Genes: NZ_CP016278_1_129987_130961 or NZ_CP016278_1_133138_134355 or NZ_CP016278_1_1539535_1540794 or NZ_CP016278_1_2143657_2142218 or NZ_CP016278_1_2519788_2518397 or NZ_CP016278_1_2683407_2682199 or NZ_CP016278_1_291452_293074 or NZ_CP016278_1_3121059_3119557 or NZ_CP016278_1_3744512_3746128 or NZ_CP016278_1_676449_678056

30. (3R)-3-Hydroxydecanoyl-[acyl-carrier-protein]:NADP+ oxidoreductase, EC 2.3.1.86
   H+ + NADPH + 3-oxodecanoyl-acp -> NADP + (R)-3-Hydroxydecanoyl-[acyl-carrier protein]  (cytosol)
   Genes: NZ_CP016278_1_131972_132709 or NZ_CP016278_1_2143657_2142218 or NZ_CP016278_1_2519788_2518397 or NZ_CP016278_1_291452_293074 or NZ_CP016278_1_3121059_3119557 or NZ_CP016278_1_3744512_3746128 or NZ_CP016278_1_676449_678056

31. (3R)-3-Hydroxybutanoyl-[acyl-carrier-protein] hydro-lyase, EC 2.3.1.86
   (R)-3-Hydroxydecanoyl-[acyl-carrier protein] <-> H2O + (2E)-Decenoyl-[acp]  (cytosol)
   Genes: NZ_CP016278_1_1669303_1668869 or NZ_CP016278_1_2143657_2142218 or NZ_CP016278_1_2519788_2518397 or NZ_CP016278_1_2683943_2683434 or NZ_CP016278_1_291452_293074 or NZ_CP016278_1_3121059_3119557 or NZ_CP016278_1_3744512_3746128 or NZ_CP016278_1_676449_678056

32. Decanoyl-[acyl-carrier protein]:malonyl-CoA C-acyltransferase(decarboxylating, oxoacyl- and enoyl-reducing), EC 2.3.1.86
   H+ + NADH + (2E)-Decenoyl-[acp] -> NAD + Decanoyl-ACP  (cytosol)
   Genes: NZ_CP016278_1_2143657_2142218 or NZ_CP016278_1_2519788_2518397 or NZ_CP016278_1_291452_293074 or NZ_CP016278_1_3121059_3119557 or NZ_CP016278_1_3744512_3746128 or NZ_CP016278_1_676449_678056 or NZ_CP016278_1_863707_862931

33. Decanoyl-[acyl-carrier protein]:malonyl-[acyl-carrier-protein] C-acyltransferase (decarboxylating), EC 2.3.1.180
   H+ + Decanoyl-ACP + Malonyl-acyl-carrierprotein- -> CO2 + 3-oxododecanoyl-acp + ACP  (cytosol)
   Genes: NZ_CP016278_1_129987_130961 or NZ_CP016278_1_133138_134355 or NZ_CP016278_1_1539535_1540794 or NZ_CP016278_1_2143657_2142218 or NZ_CP016278_1_2519788_2518397 or NZ_CP016278_1_2683407_2682199 or NZ_CP016278_1_291452_293074 or NZ_CP016278_1_3121059_3119557 or NZ_CP016278_1_3744512_3746128 or NZ_CP016278_1_676449_678056

34. (3R)-3-Hydroxydodecanoyl-[acyl-carrier-protein]:NADP+ oxidoreductase, EC 2.3.1.86
   NADP + D-3-Hydroxydodecanoyl-[acp] <-> H+ + NADPH + 3-oxododecanoyl-acp  (cytosol)
   Genes: NZ_CP016278_1_131972_132709 or NZ_CP016278_1_2143657_2142218 or NZ_CP016278_1_2519788_2518397 or NZ_CP016278_1_291452_293074 or NZ_CP016278_1_3121059_3119557 or NZ_CP016278_1_3744512_3746128 or NZ_CP016278_1_676449_678056

35. fatty-acyl-ACP hydrolase, EC 3.1.2.14
   H2O + Decanoyl-ACP -> H+ + ACP + Decanoate  (cytosol)

36. Decanoyl-[acyl-carrier protein]:malonyl-CoA C-acyltransferase(decarboxylating, oxoacyl- and enoyl-reducing and thioester-hydrolysing), EC 2.3.1.86, 2.3.1.85
   H+ + NADPH + (2E)-Decenoyl-[acp] -> NADP + Decanoyl-ACP  (cytosol)
   Genes: NZ_CP016278_1_2143657_2142218 or NZ_CP016278_1_2519788_2518397 or NZ_CP016278_1_291452_293074 or NZ_CP016278_1_3121059_3119557 or NZ_CP016278_1_3744512_3746128 or NZ_CP016278_1_676449_678056

37. fatty-acyl-ACP hydrolase, EC 3.1.2.14
   H2O + Octanoyl-ACP -> H+ + ACP + octanoate  (cytosol)

38. Octanoyl-[acyl-carrier protein]:malonyl-CoA C-acyltransferase(decarboxylating, oxoacyl- and enoyl-reducing and thioester-hydrolysing), EC 2.3.1.86, 2.3.1.85
   H+ + NADPH + (2E)-Octenoyl-[acp] -> NADP + Octanoyl-ACP  (cytosol)
   Genes: NZ_CP016278_1_2143657_2142218 or NZ_CP016278_1_2519788_2518397 or NZ_CP016278_1_291452_293074 or NZ_CP016278_1_3121059_3119557 or NZ_CP016278_1_3744512_3746128 or NZ_CP016278_1_676449_678056

39. (3R)-3-Hydroxypalmitoyl-[acyl-carrier-protein] hydro-lyase, EC 2.3.1.86
   HMA <-> H2O + (2E)-Tetradecenoyl-[acp]  (cytosol)
   Genes: NZ_CP016278_1_1669303_1668869 or NZ_CP016278_1_2143657_2142218 or NZ_CP016278_1_2519788_2518397 or NZ_CP016278_1_2683943_2683434 or NZ_CP016278_1_291452_293074 or NZ_CP016278_1_3121059_3119557 or NZ_CP016278_1_3744512_3746128 or NZ_CP016278_1_676449_678056

40. Tetradecanoyl-[acyl-carrier protein]:malonyl-CoA C-acyltransferase(decarboxylating, oxoacyl- and enoyl-reducing), EC 2.3.1.86
   H+ + NADH + (2E)-Tetradecenoyl-[acp] -> NAD + Myristoyl-ACP  (cytosol)
   Genes: NZ_CP016278_1_2143657_2142218 or NZ_CP016278_1_2519788_2518397 or NZ_CP016278_1_291452_293074 or NZ_CP016278_1_3121059_3119557 or NZ_CP016278_1_3744512_3746128 or NZ_CP016278_1_676449_678056 or NZ_CP016278_1_863707_862931

41. Tetradecanoyl-[acyl-carrier protein]:malonyl-[acyl-carrier-protein] C-acyltransferase (decarboxylating), EC 2.3.1.180
   H+ + Myristoyl-ACP + Malonyl-acyl-carrierprotein- -> CO2 + 3-oxohexadecanoyl-acp + ACP  (cytosol)
   Genes: NZ_CP016278_1_129987_130961 or NZ_CP016278_1_133138_134355 or NZ_CP016278_1_1539535_1540794 or NZ_CP016278_1_2143657_2142218 or NZ_CP016278_1_2519788_2518397 or NZ_CP016278_1_2683407_2682199 or NZ_CP016278_1_291452_293074 or NZ_CP016278_1_3121059_3119557 or NZ_CP016278_1_3744512_3746128 or NZ_CP016278_1_676449_678056

42. (3R)-3-Hydroxypalmitoyl-[acyl-carrier-protein]:NADP+ oxidoreductase, EC 2.3.1.86
   NADP + R-3-hydroxypalmitoyl-acyl-carrierprotein- <-> H+ + NADPH + 3-oxohexadecanoyl-acp  (cytosol)
   Genes: NZ_CP016278_1_131972_132709 or NZ_CP016278_1_2143657_2142218 or NZ_CP016278_1_2519788_2518397 or NZ_CP016278_1_291452_293074 or NZ_CP016278_1_3121059_3119557 or NZ_CP016278_1_3744512_3746128 or NZ_CP016278_1_676449_678056

43. fatty-acyl-ACP hydrolase, EC 3.1.2.14
   H2O + Myristoyl-ACP -> H+ + ACP + Myristic acid  (cytosol)

44. Tetradecanoyl-[acyl-carrier protein]:malonyl-CoA C-acyltransferase(decarboxylating, oxoacyl- and enoyl-reducing and thioester-hydrolysing), EC 2.3.1.86, 2.3.1.85
   H+ + NADPH + (2E)-Tetradecenoyl-[acp] -> NADP + Myristoyl-ACP  (cytosol)
   Genes: NZ_CP016278_1_2143657_2142218 or NZ_CP016278_1_2519788_2518397 or NZ_CP016278_1_291452_293074 or NZ_CP016278_1_3121059_3119557 or NZ_CP016278_1_3744512_3746128 or NZ_CP016278_1_676449_678056

45. (3R)-3-Hydroxybutanoyl-[acyl-carrier protein]:NADP+ oxidoreductase, EC 2.3.1.86
   NADP + (R)-3-Hydroxybutanoyl-[acyl-carrier protein] <-> H+ + NADPH + Acetoacetyl-ACP  (cytosol)
   Genes: NZ_CP016278_1_131972_132709 or NZ_CP016278_1_2143657_2142218 or NZ_CP016278_1_2519788_2518397 or NZ_CP016278_1_291452_293074 or NZ_CP016278_1_3121059_3119557 or NZ_CP016278_1_3744512_3746128 or NZ_CP016278_1_676449_678056

46. Acyl-[acyl-carrier-protein]:malonyl-[acyl-carrier-protein] C-acyltransferase (decarboxylating), EC 2.3.1.180
   H+ + Malonyl-acyl-carrierprotein- + Acetyl-ACP -> CO2 + Acetoacetyl-ACP + ACP  (cytosol)
   Genes: NZ_CP016278_1_129987_130961 or NZ_CP016278_1_133138_134355 or NZ_CP016278_1_1539535_1540794 or NZ_CP016278_1_2143657_2142218 or NZ_CP016278_1_2519788_2518397 or NZ_CP016278_1_2683407_2682199 or NZ_CP016278_1_291452_293074 or NZ_CP016278_1_3121059_3119557 or NZ_CP016278_1_3744512_3746128 or NZ_CP016278_1_676449_678056

47. Dodecanoyl-[acyl-carrier protein]: malonyl-CoA C-acyltransferase(decarboxylating, oxoacyl- and enoyl-reducing and thioester-hydrolysing), EC 2.3.1.86, 2.3.1.85
   H+ + NADPH + (2E)-Dodecenoyl-[acp] -> NADP + Dodecanoyl-ACP  (cytosol)
   Genes: NZ_CP016278_1_2143657_2142218 or NZ_CP016278_1_2519788_2518397 or NZ_CP016278_1_291452_293074 or NZ_CP016278_1_3121059_3119557 or NZ_CP016278_1_3744512_3746128 or NZ_CP016278_1_676449_678056

48. acyl-[acyl-carrier-protein]:NAD+ oxidoreductase, EC 1.3.1.9
   H+ + NADH + trans-2,3-Dehydroacyl-[acyl-carrier protein] -> NAD + Acyl-[acyl-carrier protein]  (cytosol)
   Genes: NZ_CP016278_1_863707_862931

49. Acyl-[acyl-carrier protein]:NADP+ oxidoreductase (A-specific), EC 1.3.1.39, 1.3.1.10
   H+ + NADPH + trans-2,3-Dehydroacyl-[acyl-carrier protein] -> NADP + Acyl-[acyl-carrier protein]  (cytosol)

50. (3R)-3-Hydroxypalmitoyl-[acyl-carrier protein] hydro-lyase, EC 4.2.1.59, 4.2.1.58, 4.2.1.60, 4.2.1.61
   R-3-hydroxypalmitoyl-acyl-carrierprotein- <-> H2O + 2-Hexadecenoyl-[acyl-carrier protein]  (cytosol)
   Genes: NZ_CP016278_1_1669303_1668869 or NZ_CP016278_1_2683943_2683434

51. rxn07579, EC 1.3.1.9
   H+ + NADH + (2E)-Octadecenoyl-[acp] -> NAD + Stearoyl-[acyl-carrier protein]  (cytosol)
   Genes: NZ_CP016278_1_863707_862931

52. RXN-9548, EC 3.1.2.14
   H2O + Stearoyl-[acyl-carrier protein] -> H+ + ACP + ocdca  (cytosol)

53. 3-oxoacyl-[acyl-carrier-protein] reductase (n-C12:1), EC 1.1.1.100
   H+ + NADPH + 3-oxo-cis-dodec-5-enoyl-[acyl-carrier protein] <-> NADP + (R)-3-hydroxy-cis-dodec-5-enoyl-[acyl-carrier protein]  (cytosol)
   Genes: NZ_CP016278_1_131972_132709

54. 3-hydroxyacyl-[acyl-carrier-protein] dehydratase (n-C12:1), EC 4.2.1.59, 4.2.1.58, 4.2.1.60, 4.2.1.61
   (R)-3-hydroxy-cis-dodec-5-enoyl-[acyl-carrier protein] -> H2O + trans-3-cis-5-dodecenoyl-[acyl-carrier protein]  (cytosol)
   Genes: NZ_CP016278_1_1669303_1668869 or NZ_CP016278_1_2683943_2683434

55. enoyl-[acyl-carrier-protein] reductase (NADH) (n-C12:1), EC 1.3.1.9
   H+ + NADH + trans-3-cis-5-dodecenoyl-[acyl-carrier protein] <-> NAD + cis-dodec-5-enoyl-[acyl-carrier protein]  (cytosol)
   Genes: NZ_CP016278_1_863707_862931

56. enoyl-[acyl-carrier-protein] reductase (NADPH) (n-C12:1), EC 1.3.1.39, 1.3.1.10
   H+ + NADPH + trans-3-cis-5-dodecenoyl-[acyl-carrier protein] <-> NADP + cis-dodec-5-enoyl-[acyl-carrier protein]  (cytosol)

57. 3-oxoacyl-[acyl-carrier-protein] reductase (n-C14:1), EC 1.1.1.100
   H+ + NADPH + 3-oxo-cis-myristol-7-eoyl-[acyl-carrier protein] <-> NADP + (R)-3-hydroxy-cis-myristol-7-eoyl-[acyl-carrier protein]  (cytosol)
   Genes: NZ_CP016278_1_131972_132709

58. 3-hydroxyacyl-[acyl-carrier-protein] dehydratase (n-C14:1), EC 4.2.1.59, 4.2.1.58, 4.2.1.60, 4.2.1.61
   (R)-3-hydroxy-cis-myristol-7-eoyl-[acyl-carrier protein] -> H2O + trans-3-cis-7-myristoleoyl-[acyl-carrier protein]  (cytosol)
   Genes: NZ_CP016278_1_1669303_1668869 or NZ_CP016278_1_2683943_2683434

59. enoyl-[acyl-carrier-protein] reductase (NADH) (n-C14:1), EC 1.3.1.9
   H+ + NADH + trans-3-cis-7-myristoleoyl-[acyl-carrier protein] <-> NAD + Tetradecenoyl-ACP  (cytosol)
   Genes: NZ_CP016278_1_863707_862931

60. enoyl-[acyl-carrier-protein] reductase (NADPH) (n-C14:1), EC 1.3.1.39, 1.3.1.10
   H+ + NADPH + trans-3-cis-7-myristoleoyl-[acyl-carrier protein] <-> NADP + Tetradecenoyl-ACP  (cytosol)

61. 3-oxoacyl-[acyl-carrier-protein] reductase (n-C16:1), EC 1.1.1.100
   H+ + NADPH + 3-oxo-cis-palm-9-eoyl-[acyl-carrier protein] <-> NADP + (R)-3-hydroxy-cis-palm-9-eoyl-[acyl-carrier protein]  (cytosol)
   Genes: NZ_CP016278_1_131972_132709

62. 3-hydroxyacyl-[acyl-carrier-protein] dehydratase (n-C16:1), EC 4.2.1.59, 4.2.1.58, 4.2.1.60, 4.2.1.61
   (R)-3-hydroxy-cis-palm-9-eoyl-[acyl-carrier protein] -> H2O + trans-3-cis-9-palmitoleoyl-[acyl-carrier protein]  (cytosol)
   Genes: NZ_CP016278_1_1669303_1668869 or NZ_CP016278_1_2683943_2683434

63. enoyl-[acyl-carrier-protein] reductase (NADH) (n-C16:1), EC 1.3.1.9
   H+ + NADH + trans-3-cis-9-palmitoleoyl-[acyl-carrier protein] <-> NAD + Hexadecenoyl-ACP  (cytosol)
   Genes: NZ_CP016278_1_863707_862931

64. enoyl-[acyl-carrier-protein] reductase (NADPH) (n-C16:1), EC 1.3.1.39, 1.3.1.10
   H+ + NADPH + trans-3-cis-9-palmitoleoyl-[acyl-carrier protein] <-> NADP + Hexadecenoyl-ACP  (cytosol)

65. 3-oxoacyl-[acyl-carrier-protein] reductase (n-C18:0), EC 1.1.1.100
   H+ + NADPH + 3-Oxooctadecanoyl-[acyl-carrier protein] <-> NADP + R-3-Hydroxyoctadecanoyl-acyl-carrierprotein-  (cytosol)
   Genes: NZ_CP016278_1_131972_132709

66. 3-hydroxyacyl-[acyl-carrier-protein] dehydratase (n-C18:0), EC 4.2.1.59, 4.2.1.58, 4.2.1.60, 4.2.1.61
   R-3-Hydroxyoctadecanoyl-acyl-carrierprotein- -> H2O + trans-octadec-2-enoyl-[acyl-carrier protein]  (cytosol)
   Genes: NZ_CP016278_1_1669303_1668869 or NZ_CP016278_1_2683943_2683434

67. 3-oxoacyl-[acyl-carrier-protein] reductase (n-C18:1), EC 1.1.1.100
   H+ + NADPH + 3-oxo-cis-vacc-11-enoyl-[acyl-carrier protein] <-> NADP + (R)-3-hydroxy-cis-vacc-11-enoyl-[acyl-carrier protein]  (cytosol)
   Genes: NZ_CP016278_1_131972_132709

68. 3-hydroxyacyl-[acyl-carrier-protein] dehydratase (n-C18:1), EC 4.2.1.59, 4.2.1.58, 4.2.1.60, 4.2.1.61
   (R)-3-hydroxy-cis-vacc-11-enoyl-[acyl-carrier protein] -> H2O + trans-3-cis-11-vacceoyl-[acyl-carrier protein]  (cytosol)
   Genes: NZ_CP016278_1_1669303_1668869 or NZ_CP016278_1_2683943_2683434

69. enoyl-[acyl-carrier-protein] reductase (NADH) (n-C18:1), EC 1.3.1.9
   H+ + NADH + trans-3-cis-11-vacceoyl-[acyl-carrier protein] <-> NAD + Octadecenoyl-ACP  (cytosol)
   Genes: NZ_CP016278_1_863707_862931

70. enoyl-[acyl-carrier-protein] reductase (NADPH) (n-C18:1), EC 1.3.1.39, 1.3.1.10
   H+ + NADPH + trans-3-cis-11-vacceoyl-[acyl-carrier protein] <-> NADP + Octadecenoyl-ACP  (cytosol)

71. fatty-acyl-ACP hydrolase, EC 3.1.2.14
   H2O + Octadecanoyl-ACP -> H+ + ACP + ocdca  (cytosol)

Subsystem: odd iso-branched-chain fatty acid biosynthesis